One subsystem of output_orthofinder_from_IAI1 (PaulineGHG/aucomana), a genome-scale metabolic model of an organism or community that the file does not name: 3 reactions and 9 genes.

1. phosphoribosylglycinamide formyltransferase 2
   ATP + acetate <-> ADP + acetyl phosphate  (cytosol)
   Genes: (UTI89_C3550) or (UTI89_C2052) or (UTI89_C2579)

2. phosphate acetyltransferase
   phosphate + acetyl-CoA <-> acetyl phosphate + coenzyme A  (cytosol)
   Genes: (UTI89_C2581) or (UTI89_C2787) or (UTI89_C2782)

3. pyruvate formate lyase I
   formate + acetyl-CoA <-> pyruvate + coenzyme A  (cytosol)
   Genes: (UTI89_C3549) or (UTI89_C0974) or (UTI89_C2901)

Genes: UTI89_C3550, UTI89_C2052, UTI89_C2579, UTI89_C2581, UTI89_C2787, UTI89_C2782, UTI89_C3549, UTI89_C0974, UTI89_C2901

Subsystem: pyruvate fermentation to acetate IV